SRR9274694.asm1 (Gibbons-Lab/2021_microbiome_course_data): One carbon pool by folate
Organism: an organism or community that the file does not name
3 reactions and 4 genes.
The model file names no subsystems; reactions are grouped by the subsystem or pathway that their identifiers have in BiGG, VMH, KEGG or MetaCyc, so a group may be only a fragment of its pathway.

reaction | equation | compartment | EC | gene rule | PMID
DHFR2i: Dihydrofolate reductase (NAD+) | 7,8-Dihydrofolate + H+ + NADH -> NAD+ + 5,6,7,8-Tetrahydrofolate | cytosol | 1.5.1.3 | k141_2530_52 | -
GCCb: Glycine cleavage complex | S Aminomethyldihydrolipoylprotein CH6NS2X + 5,6,7,8-Tetrahydrofolate -> Dihydrolipolprotein H2S2X + 5,10-Methylenetetrahydrofolate + Ammonium | cytosol | 2.1.2.10 | k141_1666_14 or (k141_1666_14 and k141_722_33) | -
FGFT_1 | N1-(5-Phospho-D-ribosyl)glycinamide + H2O + 5,10-Methenyltetrahydrofolate -> N2-Formyl-N1-(5-phospho-D-ribosyl)glycinamide + 2 H+ + 5,6,7,8-Tetrahydrofolate | cytosol | - | k141_2452_123 | -